Reactions with no subsystem in an organism or community that the file does not name
Subsystem of NP_bin_6_pep (JianfengLiu1/Biohydrogen_GEMs_iMeta), a genome-scale metabolic model of an organism or community that the file does not name. It holds 122 reactions and 6 genes.

reaction | equation | compartment | EC | gene rule | PMID
ASPO5_2: L-aspartate oxidase (deaminating; oxaloacetate) | L-Aspartate + H2O + O2 => Hydrogen peroxide + H+ + Ammonia + Oxaloacetate | cytosol | - | NP_bin_6_GM000935 | -
CYSLY3: Cysteine lyase (nadph) | L-Cysteine + H+ + NADPH => L-Alanine + Hydrogen sulfide + NADP+ | cytosol | - | NP_bin_6_GM001201 | -
Growth: Biomass reaction | 0.000223 10-Formyltetrahydrofolate + 0.513689 L-Alanine + 0.000223 S-Adenosyl-L-methionine + 0.295792 L-Arginine + 0.241055 L-Asparagine + 0.241055 L-Aspartate + 54.1248 ATP + 0.005205 Calcium + 0.005205 Chloride + 0.000576 CoA + 0.0001 Co2+ + 0.133508 CTP + 0.000709 Copper + 0.09158 L-Cysteine + 0.026166 DATP + 0.027017 DCTP + 0.027017 DGTP + 0.026166 DTTP + 0.000223 FAD + 0.006715 Fe2+ + 0.007808 Iron (Fe3+) + 0.26316 L-Glutamine + 0.26316 L-Glutamate + 0.612638 Glycine + 0.215096 GTP + 48.6015 H2O + 0.094738 L-Histidine + 0.290529 L-Isoleucine + 0.195193 Potassium + 0.450531 L-Leucine + 0.343161 L-Lysine + 0.153686 L-Methionine + 0.008675 Magnesium + 0.000223 5,10-Methylenetetrahydrofolate + 0.000691 Manganese + 0.0001 Menaquinol 8 + 0.001831 NAD+ + 0.000447 NADP+ + 0.185265 L-Phenylalanine + 0.221055 L-Proline + 0.000223 Pyridoxal 5'-phosphate + 0.000223 Riboflavin C17H20N4O6 + 0.215792 L-Serine + 0.004338 Sulfate + 0.000223 5,6,7,8-Tetrahydrofolate + 0.000223 Thiamine diphosphate + 0.253687 L-Threonine + 0.056843 L-Tryptophan + 0.137896 L-Tyrosine + 0.1 Undecaprenyl-diphospho-N-acetylmuramoyl-(N-acetylglucosamine)-L-ala-D-glu-meso-2,6-diaminopimeloyl-D-ala-D-ala + 0.144104 UTP + 0.423162 L-Valine + 0.000341 Zinc => 53.95 ADP + 53.95 H+ + 53.9457 Phosphate + 0.773903 Diphosphate | cytosol | - | - | -
DHNAOT_1: 1 4 dihydroxy 2 naphthoate octaprenyltransferase | 1,4-Dihydroxy-2-naphthoate + NAD+ + All-trans-Octaprenyl diphosphate => 2-Demethylmenaquinone 8 + CO2 + NADH + Diphosphate | cytosol | - | NP_bin_6_GM000976 | -
GLNS_1: Glutamine synthetase | ATP + L-Glutamate + Ammonia => ADP + L-Glutamine + Phosphate | cytosol | - | NP_bin_6_GM000842 | -
H2CO3D2: Carboxylic acid dissociation | H+ + Bicarbonate <=> Carbonic acid | cytosol | - | none (spontaneous) | -
NOX: NADH oxidase | H+ + NADH + O2 => Hydrogen peroxide + NAD+ | cytosol | 1.6.3.1, 1.6.3.3 | NP_bin_6_GM000992 | -
PREN: Prenyl transferase | Farnesyl diphosphate + 4 Isopentenyl diphosphate => All-trans-Heptaprenyl diphosphate + 4 Diphosphate | cytosol | - | - | -
UREA_1: Urease | H2O + Urea => CO2 + 2 Ammonia | cytosol | - | - | -
EX_4abz_e: 4 Aminobenzoate exchange | 4-Aminobenzoate <=> | extracellular space | - | - | -
EX_6pgc_e: 6 Phospho D gluconate exchange | 6-Phospho-D-gluconate <=> | extracellular space | - | - | -
EX_LalaDgluMdapDala_e: L-alanine-D-glutamate-meso-2,6-diaminoheptanedioate-D-alanine exchange | L-alanine-D-glutamate-meso-2,6-diaminoheptanedioate-D-alanine <=> | extracellular space | - | - | -
EX_R_3hhdca_e: R  3 Hydroxyhexadecanoic acid exchange | 3 Hydroxyhexadecanoic acid <=> | extracellular space | - | - | -
EX_ac_e: Acetate exchange | Acetate <=> | extracellular space | - | - | -
EX_acald_e: Acetaldehyde exchange | Acetaldehyde <=> | extracellular space | - | - | -
EX_acnam_e: N-Acetylneuraminate exchange | N-Acetylneuraminate <=> | extracellular space | - | - | -
EX_actn__R_e: EX actn R LPAREN e RPAREN | R Acetoin <=> | extracellular space | - | - | -
EX_ala_L_asp__L_e: Ala L asp L exchange | Ala L asp L <=> | extracellular space | - | - | -
EX_ala_L_glu__L_e: Ala L glu L exchange | Ala L glu L <=> | extracellular space | - | - | -
EX_ala_L_thr__L_e | Ala-L-Thr-L <=> | extracellular space | - | - | -
EX_ala__L_e: L-Alanine exchange | L-Alanine <=> | extracellular space | - | - | -
EX_ala_gln_e: Ala-gln exchange | Ala-Gln <=> | extracellular space | - | - | -
EX_ala_his_e: Ala-His exchange | Ala-His <=> | extracellular space | - | - | -
EX_ala_leu_e: Ala-leu exchange | Ala-Leu <=> | extracellular space | - | - | -
EX_anhgm_e: N-Acetyl-D-glucosamine(anhydrous)N-Acetylmuramic acid exchange | N-Acetyl-D-glucosamine(anhydrous)N-Acetylmuramic acid <=> | extracellular space | - | - | -
EX_arg__L_e: L-Arginine exchange | L-Arginine <=> | extracellular space | - | - | -
EX_asn__L_e: L-Asparagine exchange | L-Asparagine <=> | extracellular space | - | - | -
EX_asp__L_e: L-Aspartate exchange | L-Aspartate <=> | extracellular space | - | - | -
EX_bz_e: Benzoate exchange | Benzoate <=> | extracellular space | - | - | -
EX_ca2_e: Calcium exchange | Calcium <=> | extracellular space | 3.6.3.8 | - | -
EX_cellb_e: Cellobiose exchange | Cellobiose <=> | extracellular space | - | - | -
EX_cgly_e: Cys-Gly exchange | Cys Gly <=> | extracellular space | - | - | -
EX_cl_e: Chloride exchange | Chloride <=> | extracellular space | - | - | -
EX_cmcbtt_e: Carboxymycobactin T  R8 carbon  final carbon is carboxyl group  exchange | Carboxymycobactin T (R=8 carbon, final carbon is carboxyl group) <=> | extracellular space | - | - | -
EX_co2_e: CO2 exchange | CO2 <=> | extracellular space | - | - | -
EX_co_e: EX co LPAREN e RPAREN | Carbon monoxide <=> | extracellular space | - | - | -
EX_cobalt2_e: Co2+ exchange | Co2+ <=> | extracellular space | - | - | -
EX_cu2_e: Cu2+ exchange | Copper <=> | extracellular space | - | - | -
EX_cys__L_e: L-Cysteine exchange | L-Cysteine <=> | extracellular space | - | - | -
EX_drib_e: Deoxy D Ribose exchange | Deoxyribose <=> | extracellular space | - | - | -
EX_fcmcbtt_e: Iron III  chelated carboxymycobactin T  R8 carbon  final carbon is carboxyl group  exchange | Iron(III) chelated carboxymycobactin T (R=8 carbon, final carbon is carboxyl group) <=> | extracellular space | - | - | -
EX_fe2_e: Fe2+ exchange | Fe2+ <=> | extracellular space | - | - | -
EX_fe3_e: Fe3+ exchange | Iron (Fe3+) <=> | extracellular space | - | - | -
EX_fe3pyovd_kt_e: Ferrypyoverdine  P putida KT2440 specific  exchange | Ferrypyoverdine P putida KT2440 specific <=> | extracellular space | - | - | -
EX_fuc__L_e: L-Fucose exchange | L-Fucose <=> | extracellular space | - | - | -
EX_gal_bD_e: Beta D-Galactose exchange | Beta D-Galactose <=> | extracellular space | - | - | -
EX_galur_e: D-Galacturonate exchange | D-Galacturonate <=> | extracellular space | - | - | -
EX_gcald_e: Glycolaldehyde exchange | Glycolaldehyde <=> | extracellular space | - | - | -
EX_glc__D_e: D-Glucose exchange | D-Glucose <=> | extracellular space | - | - | -
EX_glc__aD_e | Alpha D-glucose <=> | extracellular space | - | - | -
EX_gln__L_e: L-Glutamine exchange | L-Glutamine <=> | extracellular space | - | - | -
EX_glu__L_e: L-Glutamate exchange | L-Glutamate <=> | extracellular space | - | - | -
EX_glucan4_e: Beta-1,3/1,4-glucan (Barley, n=4, Glc beta1->3,4 Glc) exchange | Beta-1,3/1,4-glucan (Barley, n=4, Glc beta1->3,4 Glc) <=> | extracellular space | - | - | -
EX_glucan6_e: Beta-1,3/1,4-glucan (Barley, n=6, Glc beta1->3,4 Glc) exchange | Beta-1,3/1,4-glucan (Barley, n=6, Glc beta1->3,4 Glc) <=> | extracellular space | - | - | -
EX_gly_asn__L_e: Gly asn L exchange | Gly asn L <=> | extracellular space | - | - | -
EX_gly_asp__L_e: Gly asp L exchange | Gly asp L <=> | extracellular space | - | - | -
EX_gly_cys_e: Gly-cys exchange | Gly-Cys <=> | extracellular space | - | - | -
EX_gly_e: Glycine exchange | Glycine <=> | extracellular space | - | - | -
EX_gly_gln_e | Gly-Gln <=> | extracellular space | - | - | -
EX_gly_glu__L_e: Gly glu L exchange | Gly glu L <=> | extracellular space | - | - | -
EX_gly_leu_e | Gly-Leu <=> | extracellular space | - | - | -
EX_gly_met_e: Gly-met exchange | Gly-Met <=> | extracellular space | - | - | -
EX_gly_phe_e: Gly-Phe exchange | Gly-Phe <=> | extracellular space | - | - | -
EX_gly_pro__L_e: Gly pro L exchange | Gly pro L C7H12N2O3 <=> | extracellular space | - | - | -
EX_gly_tyr_e: Gly-tyr exchange | Gly-Tyr <=> | extracellular space | - | - | -
EX_glyglygln_e | Glycine-glycine-glutamine tripeptide <=> | extracellular space | - | - | -
EX_gthrd_e: Reduced glutathione exchange | Reduced glutathione <=> | extracellular space | - | - | -
EX_gua_e: Guanine exchange | Guanine <=> | extracellular space | - | - | -
EX_h2o_e: H2O exchange | H2O <=> | extracellular space | - | - | -
EX_h2s_e: Hydrogen sulfide exchange | Hydrogen sulfide <=> | extracellular space | - | - | -
EX_h_e: H+ exchange | H+ <=> | extracellular space | - | - | -
EX_his__L_e: L-Histidine exchange | L-Histidine <=> | extracellular space | - | - | -
EX_ile__L_e: L-Isoleucine exchange | L-Isoleucine <=> | extracellular space | - | - | -
EX_k_e: K+ exchange | Potassium <=> | extracellular space | - | - | -
EX_lcts_e: Lactose exchange | Lactose <=> | extracellular space | - | - | -
EX_leu__L_e: L-Leucine exchange | L-Leucine <=> | extracellular space | - | - | -
EX_lmn2_e: Laminaribiose exchange | Laminaribiose <=> | extracellular space | - | - | -
EX_lys__L_e: L-Lysine exchange | L-Lysine <=> | extracellular space | - | - | -
EX_malt_e: Maltose exchange | Maltose <=> | extracellular space | - | - | -
EX_malttr_e: Maltotriose exchange | Maltotriose <=> | extracellular space | - | - | -
EX_meoh_e: Methanol exchange | Methanol <=> | extracellular space | - | - | -
EX_met_L_ala__L_e: Met L ala L exchange | Met L ala L C8H16N2O3S <=> | extracellular space | - | - | -
EX_met__D_e: D-Methionine exchange | D-Methionine <=> | extracellular space | - | - | -
EX_met__L_e: L-Methionine exchange | L-Methionine <=> | extracellular space | - | - | -
EX_mg2_e: Mg exchange | Magnesium <=> | extracellular space | - | - | -
EX_mn2_e: Mn2+ exchange | Manganese <=> | extracellular space | - | - | -
EX_nh4_e: Ammonia exchange | Ammonium <=> | extracellular space | - | - | -
EX_o2_e: O2 exchange | O2 <=> | extracellular space | - | - | -
EX_orn_e: Ornithine exchange | Ornithine <=> | extracellular space | - | - | -
EX_phe__L_e: L-Phenylalanine exchange | L-Phenylalanine <=> | extracellular space | - | - | -
EX_pi_e: Phosphate exchange | Phosphate <=> | extracellular space | - | - | -
EX_pnto__R_e: (R)-Pantothenate exchange | (R)-Pantothenate <=> | extracellular space | - | - | -
EX_ppa_e: Propionate exchange | Propionate (n-C3:0) <=> | extracellular space | - | - | -
EX_ppap_e: Propanoyl phosphate exchange | Propanoyl phosphate <=> | extracellular space | - | - | -
EX_pro__L_e: L-Proline exchange | L-Proline <=> | extracellular space | - | - | -
EX_prohisglu_e | Proline-histidine-glutamine tripeptide <=> | extracellular space | - | - | -
EX_ptrc_e: Putrescine exchange | Putrescine <=> | extracellular space | - | - | -
EX_pyovd_kt_e: Pyoverdine  P putida specific  exchange | Pyoverdine P putida specific <=> | extracellular space | - | - | -
EX_rib__D_e: D-Ribose exchange | D-Ribose <=> | extracellular space | - | - | -
EX_ribflv_e: Riboflavin exchange | Riboflavin C17H20N4O6 <=> | extracellular space | - | - | -
EX_rmn_e: L-Rhamnose exchange | L-Rhamnose <=> | extracellular space | - | - | -
EX_s_e: EX s LPAREN e RPAREN | Sulfur <=> | extracellular space | - | - | -
EX_sbt__D_e: D-Sorbitol exchange | D-Sorbitol <=> | extracellular space | - | - | -
EX_ser__L_e: L-Serine exchange | L-Serine <=> | extracellular space | - | - | -
EX_serglugly_e | Serine-glutamine-glycine tripeptide <=> | extracellular space | - | - | -
EX_so4_e: Sulfate exchange | Sulfate <=> | extracellular space | - | - | -
EX_spmd_e: Spermidine exchange | Spermidine <=> | extracellular space | - | - | -
EX_taur_e: Taurine exchange | Taurine <=> | extracellular space | - | - | -
EX_thm_e: Thiamin exchange | Thiamin <=> | extracellular space | - | - | -
EX_thr__L_e: L-Threonine exchange | L-Threonine <=> | extracellular space | - | - | -
EX_thym_e: Thymine exchange | Thymine <=> | extracellular space | - | - | -
EX_trp__L_e: L-Tryptophan exchange | L-Tryptophan <=> | extracellular space | - | - | -
EX_tyr__L_e: L-Tyrosine exchange | L-Tyrosine <=> | extracellular space | - | - | -
EX_ura_e: Uracil exchange | Uracil <=> | extracellular space | - | - | -
EX_val__L_e: L-Valine exchange | L-Valine <=> | extracellular space | - | - | -
EX_xyl3_e: Xylotriose exchange | Xylotriose <=> | extracellular space | - | - | -
EX_xyl__D_e: D-Xylose exchange | D-Xylose <=> | extracellular space | - | - | -
EX_xylb_e: Xylobiose exchange | Xylobiose <=> | extracellular space | - | - | -
EX_zn2_e: Zinc exchange | Zinc <=> | extracellular space | - | - | -
ACHBS2: 2-aceto-2-hydroxybutanoate synthase | 2-(alpha-Hydroxyethyl)thiamine diphosphate + 2-Oxobutanoate => (S)-2-Aceto-2-hydroxybutanoate + H+ + Thiamine diphosphate | cytosol | - | NP_bin_6_GM000857 | -
ACLSa_1: Pyruvate acetaldehydetransferase (decarboxylating) | 2 H+ + Pyruvate + Thiamine diphosphate => 2-(alpha-Hydroxyethyl)thiamine diphosphate + CO2 | cytosol | - | NP_bin_6_GM000857 | -
ACLSb_1: Acetolactate synthase | 2-(alpha-Hydroxyethyl)thiamine diphosphate + Pyruvate => (S)-2-Acetolactate + H+ + Thiamine diphosphate | cytosol | - | NP_bin_6_GM000857 | -